# Cysteine and methionine metabolism - Saccharolobus islandicus L.S.2.15
KEGG pathway sis00270
Organism: Saccharolobus islandicus L.S.2.15 (Prokaryotes > Archaea > Thermoproteota > Saccharolobus)
Genes are placed on KEGG's reference pathway by orthology. The organism may not use every step.
Class: Metabolism > Amino acid metabolism

Cysteine and methionine are sulfur-containing amino acids. Cysteine is synthesized from serine through different pathways in different organism groups. In bacteria and plants, cysteine is converted from serine (via acetylserine) by transfer of hydrogen sulfide. In animals, methionine-derived homocysteine is used as sulfur source and its condensation product with serine (cystathionine) is converted to cysteine. Cysteine is metabolized to pyruvate in multiple routes. Methionine is an essential amino acid, which animals cannot synthesize. In bacteria and plants, methionine is synthesized from aspartate. S-Adenosylmethionine (SAM), synthesized from methionine and ATP, is a methyl group donor in many important transfer reactions including DNA methylation for regulation of gene expression. SAM may also be used to regenerate methionine in the methionine salvage pathway.

Methionine biosynthesis, aspartate => homoserine => methionine (module M00017, partly present):
(1) L-Aspartate => 4-Phospho-L-aspartate. ATP + L-Aspartate <=> ADP + 4-Phospho-L-aspartate (R00480, EC 2.7.2.4). Catalysed by aspartate kinase: LS215_1428.
(2) 4-Phospho-L-aspartate => L-Aspartate 4-semialdehyde. L-Aspartate 4-semialdehyde + Orthophosphate + NADP+ <=> 4-Phospho-L-aspartate + NADPH + H+ (R02291, EC 1.2.1.11). Catalysed by aspartate-semialdehyde dehydrogenase: LS215_1429.
(3) L-Aspartate 4-semialdehyde <=> L-Homoserine. L-Homoserine + NAD+ <=> L-Aspartate 4-semialdehyde + NADH + H+ (R01773, EC 1.1.1.3). Catalysed by homoserine dehydrogenase: LS215_1587. Alternatively: L-Homoserine + NADP+ <=> L-Aspartate 4-semialdehyde + NADPH + H+ (R01775, EC 1.1.1.3). Catalysed by homoserine dehydrogenase: LS215_1587.
(4) L-Homoserine <=> O-Succinyl-L-homoserine. Reaction R01777. No gene is listed for this step.
(5) O-Succinyl-L-homoserine => L-Cystathionine. O-Succinyl-L-homoserine + L-Cysteine <=> L-Cystathionine + Succinate (R03260, EC 2.5.1.48). Catalysed by cystathionine gamma-synthase: LS215_0196.
(6) From the product of step 3: L-Homoserine => O-Phospho-L-homoserine. ATP + L-Homoserine <=> ADP + O-Phospho-L-homoserine (R01771, EC 2.7.1.39). Catalysed by homoserine kinase: LS215_0195.
(7) O-Phospho-L-homoserine => L-Cystathionine. Reaction R13363. No gene is listed for this step.
(8) L-Cystathionine => L-Homocysteine. Reaction R01286. No gene is listed for this step.
(9) L-Homocysteine => L-Methionine. 5-Methyltetrahydropteroyltri-L-glutamate + L-Homocysteine <=> Tetrahydropteroyltri-L-glutamate + L-Methionine (R04405, EC 2.1.1.14). Catalysed by 5-methyltetrahydropteroyltriglutamate--homocysteine methyltransferase: LS215_1824, LS215_1825.

Methionine degradation (module M00035, partly present):
(1) L-Methionine => S-Adenosyl-L-methionine. Orthophosphate + Diphosphate + S-Adenosyl-L-methionine <=> ATP + L-Methionine + H2O (R00177, EC 2.5.1.6). Catalysed by S-adenosylmethionine synthetase: LS215_2098.
(2) S-Adenosyl-L-methionine => S-Adenosyl-L-homocysteine. S-Adenosyl-L-methionine + DNA cytosine <=> S-Adenosyl-L-homocysteine + 5-Methylcytosine in DNA (R04858, EC 2.1.1.37). Catalysed by DNA (cytosine-5)-methyltransferase 1: LS215_1974.
(3) S-Adenosyl-L-homocysteine => L-Homocysteine. S-Adenosyl-L-homocysteine + H2O <=> Adenosine + L-Homocysteine (R00192, EC 3.13.2.1). Catalysed by adenosylhomocysteinase: LS215_1483.
(4) L-Serine + L-Homocysteine => L-Cystathionine. Reaction R01290. No gene is listed for this step.

Further reactions:
* S-Adenosyl-L-methionine => S-Adenosylmethioninamine. S-Adenosyl-L-methionine + H+ <=> S-Adenosylmethioninamine + CO2 (R00178, EC 4.1.1.50). Catalysed by S-adenosylmethionine decarboxylase: LS215_1654, LS215_1696.
* S-Adenosylmethioninamine => 5'-Methylthioadenosine. S-Adenosylmethioninamine + Putrescine <=> 5'-Methylthioadenosine + Spermidine (R01920, EC 2.5.1.16). Catalysed by spermidine synthase: LS215_1482.
* 5'-Methylthioadenosine => S-Methyl-5-thio-D-ribose 1-phosphate. 5'-Methylthioadenosine + Orthophosphate <=> Adenine + S-Methyl-5-thio-D-ribose 1-phosphate (R01402, EC 2.4.2.28). Catalysed by 5'-methylthioadenosine phosphorylase: LS215_0171, LS215_2770.
* S-Methyl-5-thio-D-ribose 1-phosphate <=> S-Methyl-5-thio-D-ribulose 1-phosphate (R04420, EC 5.3.1.23). Catalysed by methylthioribose-1-phosphate isomerase: LS215_2546.
* 5'-Methylthioadenosine => 5'-S-Methyl-5'-thioinosine. 5'-Methylthioadenosine + H2O <=> 5'-S-Methyl-5'-thioinosine + Ammonia (R09660, EC 3.5.4.31). Catalysed by 5-methylthioadenosine/S-adenosylhomocysteine deaminase: LS215_1567.
* S-Inosyl-L-homocysteine => S-Adenosyl-L-homocysteine. S-Adenosyl-L-homocysteine + H2O <=> S-Inosyl-L-homocysteine + Ammonia (R00193, EC 3.5.4.28). Catalysed by 5-methylthioadenosine/S-adenosylhomocysteine deaminase: LS215_1567.
* O-Acetyl-L-homoserine => L-Homocysteine. O-Acetyl-L-homoserine + Thiosulfate + Thioredoxin + H+ <=> L-Homocysteine + Sulfite + Thioredoxin disulfide + Acetate (R02026). Catalysed by cystathionine gamma-synthase: LS215_0196.
* O-Acetyl-L-homoserine => L-Cystathionine. O-Acetyl-L-homoserine + L-Cysteine <=> L-Cystathionine + Acetate (R03217, EC 2.5.1.48). Catalysed by cystathionine gamma-synthase: LS215_0196.
* O-Succinyl-L-homoserine => 2-Oxobutanoate. O-Succinyl-L-homoserine + H2O <=> 2-Oxobutanoate + Succinate + Ammonia (R00999, EC 2.5.1.48). Catalysed by cystathionine gamma-synthase: LS215_0196.
* O-Succinyl-L-homoserine => L-Homocysteine. O-Succinyl-L-homoserine + Hydrogen sulfide <=> L-Homocysteine + Succinate (R01288, EC 2.5.1.48). Catalysed by cystathionine gamma-synthase: LS215_0196.
* 3-Sulfino-L-alanine => 3-Sulfinylpyruvate. 3-Sulfino-L-alanine + 2-Oxoglutarate <=> 3-Sulfinylpyruvate + L-Glutamate (R02619, EC 2.6.1.1). Catalysed by aspartate aminotransferase: LS215_1412.
* Mercaptopyruvate => Pyruvate. Mercaptopyruvate + Thioredoxin <=> Hydrogen sulfide + Pyruvate + Thioredoxin disulfide (R03105, EC 2.8.1.2). Catalysed by thiosulfate/3-mercaptopyruvate sulfurtransferase: LS215_1300, LS215_2593.
* L-Cysteine <=> Mercaptopyruvate. L-Cysteine + 2-Oxoglutarate <=> Mercaptopyruvate + Glutamate (R00896, EC 2.6.1.1). Catalysed by aspartate aminotransferase: LS215_1412.
* L-Cysteate <=> 3-Sulfopyruvate. L-Cysteate + 2-Oxoglutarate <=> 3-Sulfopyruvate + L-Glutamate (R02433, EC 2.6.1.1). Catalysed by aspartate aminotransferase: LS215_1412.
* 3-Phosphonooxypyruvate <=> 3-Phospho-D-glycerate. 3-Phospho-D-glycerate + NAD+ <=> 3-Phosphonooxypyruvate + NADH + H+ (R01513, EC 1.1.1.95). Catalysed by D-3-phosphoglycerate dehydrogenase / 2-oxoglutarate reductase: LS215_1403.
* (2R)-3-Sulfolactate <=> 3-Sulfopyruvate. (2R)-3-Sulfolactate + NAD+ <=> 3-Sulfopyruvate + NADH + H+ (R07136, EC 1.1.1.37). Catalysed by malate dehydrogenase: LS215_2892.
* (2R)-3-Sulfolactate => HSO3- + Pyruvate. (2R)-3-Sulfolactate <=> Pyruvate + HSO3- (R07633, EC 4.4.1.24). Catalysed by (2R)-sulfolactate sulfo-lyase subunit alpha: LS215_0490; (2R)-sulfolactate sulfo-lyase subunit beta: LS215_0489.

Compounds on the reference map, across all species:
S-Adenosyl-L-methionine; S-Adenosyl-L-homocysteine; Pyruvate; L-Alanine; L-Aspartate; Glutathione; Sulfate; L-Serine; L-Methionine; Sulfite; L-Cysteine; 2-Oxobutanoate; L-Homocysteine; 5'-Methylthioadenosine; 3-Phospho-D-glycerate; L-Homoserine; Hydrogen sulfide; Methanethiol; L-Aspartate 4-semialdehyde; L-Cystine; L-Cysteate; 3-Sulfino-L-alanine; D-Cysteine; Mercaptopyruvate; O-Acetyl-L-serine; O-Phospho-L-serine; O-Acetyl-L-homoserine; O-Phospho-L-homoserine; O-Succinyl-L-homoserine; S-Adenosylmethioninamine; 4-Methylthio-2-oxobutanoic acid; 1-Aminocyclopropane-1-carboxylate; L-Homocystine; Thiocysteine; Dehydroalanine; L-Cystathionine; (S)-2-Aminobutanoate; L-Methionine S-oxide; 4-Phospho-L-aspartate; 5-Methylthio-D-ribose; N-Formylmethionine; 3-Phosphonooxypyruvate; S-Inosyl-L-homocysteine; S-Ribosyl-L-homocysteine; S-Methyl-5-thio-D-ribose 1-phosphate; S-Methyl-5-thio-D-ribulose 1-phosphate; Nicotianamine; Aminoacyl-L-methionine; S-Glutathionyl-L-cysteine; 3-Sulfinylpyruvate; 3-Sulfopyruvate; 3-Mercaptolactate; S-Sulfo-L-cysteine; Ethylene; 3-(Methylthio)propanoate; Sulfur dioxide; 1-Deoxy-D-xylulose 5-phosphate; HSO3-; (S)-3-Sulfolactate; (2R)-3-Sulfolactate; 1,2-Dihydroxy-5-(methylthio)pent-1-en-3-one; 2,3-Diketo-5-methylthiopentyl-1-phosphate; 2-Hydroxy-3-keto-5-methylthiopentenyl-1-phosphate; N-Acyl-L-homoserine lactone; 5'-S-Methyl-5'-thioinosine; gamma-L-Glutamyl-L-2-aminobutyrate; Ophthalmate; S-Methyl-1-thio-D-xylulose 5-phosphate

Related pathways:
* Glycolysis / Gluconeogenesis; Alanine, aspartate and glutamate metabolism; Glycine, serine and threonine metabolism; Valine, leucine and isoleucine biosynthesis; Taurine and hypotaurine metabolism; Glutathione metabolism; Pyruvate metabolism; Propanoate metabolism; Pantothenate and CoA biosynthesis; Terpenoid backbone biosynthesis; Sulfur metabolism
